Nitrogen cycle - Botrimarina mediterranea
KEGG pathway bmei01310
Organism: Botrimarina mediterranea (Prokaryotes > Bacteria > Planctomycetota > Botrimarina)
The steps and any description are KEGG's general ones. This genome's genes are matched to them by orthology.
Class: Pathway map

Reactions
Nitrite => Ammonia. Ammonia + 2 H2O + 6 Oxidized ferredoxin <=> Nitrite + 6 Reduced ferredoxin + 6 H+ (R00790, EC 1.7.7.1). Catalysed by ferredoxin-nitrite reductase: sir_2 (Spa11_21260).
Nitrite => Ammonia. Ammonia + 2 H2O + 6 Ferricytochrome c <=> Nitrite + 6 Ferrocytochrome c + 6 H+ (R05712, EC 1.7.2.2). Catalysed by nitrite reductase (cytochrome c-552): nrfA (Spa11_25640); cytochrome c nitrite reductase small subunit: nrfH (Spa11_25630).
